A KEGG organism pathway
Organism: Burkholderia mallei ATCC 23344 (Prokaryotes > Bacteria > Betaproteobacteria > Burkholderia)
The steps and any description are KEGG's general ones. This genome's genes are matched to them by orthology.

## Reaction sequence 1 (genes listed for only part of it)
1. GTP => 2,5-Diamino-6-(5-phospho-D-ribosylamino)pyrimidin-4(3H)-one. GTP + 4 H2O <=> Formate + 2,5-Diamino-6-(5-phospho-D-ribosylamino)pyrimidin-4(3H)-one + 2 Orthophosphate (R00425, EC 3.5.4.25). Catalysed by GTP cyclohydrolase II: toxB (BMAA1048), ribA (BMAA1349); 3,4-dihydroxy 2-butanone 4-phosphate synthase / GTP cyclohydrolase II: ribBA (BMA2145).
2. 2,5-Diamino-6-(5-phospho-D-ribosylamino)pyrimidin-4(3H)-one => 5-Amino-6-(5'-phosphoribosylamino)uracil. 2,5-Diamino-6-(5-phospho-D-ribosylamino)pyrimidin-4(3H)-one + H2O <=> 5-Amino-6-(5'-phosphoribosylamino)uracil + Ammonia (R03459, EC 3.5.4.26). Catalysed by diaminohydroxyphosphoribosylaminopyrimidine deaminase / 5-amino-6-(5-phosphoribosylamino)uracil reductase: ribD (BMA2143).
3. 5-Amino-6-(5'-phosphoribosylamino)uracil => 5-Amino-6-(5'-phospho-D-ribitylamino)uracil. 5-Amino-6-(5'-phospho-D-ribitylamino)uracil + NADP+ <=> 5-Amino-6-(5'-phosphoribosylamino)uracil + NADPH + H+ (R03458, EC 1.1.1.193). Catalysed by diaminohydroxyphosphoribosylaminopyrimidine deaminase / 5-amino-6-(5-phosphoribosylamino)uracil reductase: ribD.
4. 5-Amino-6-(5'-phospho-D-ribitylamino)uracil => 5-Amino-6-(1-D-ribitylamino)uracil. Reaction R07280. No gene is listed for this step.
5. New starting compound: D-Ribulose 5-phosphate => L-3,4-Dihydroxybutan-2-one 4-phosphate. D-Ribulose 5-phosphate <=> L-3,4-Dihydroxybutan-2-one 4-phosphate + Formate (R07281, EC 4.1.99.12). Catalysed by 3,4-dihydroxy 2-butanone 4-phosphate synthase: ribB (BMA0230); 3,4-dihydroxy 2-butanone 4-phosphate synthase / GTP cyclohydrolase II: ribBA.
6. 5-Amino-6-(1-D-ribitylamino)uracil + L-3,4-Dihydroxybutan-2-one 4-phosphate => 6,7-Dimethyl-8-(D-ribityl)lumazine. 5-Amino-6-(1-D-ribitylamino)uracil + L-3,4-Dihydroxybutan-2-one 4-phosphate <=> 6,7-Dimethyl-8-(D-ribityl)lumazine + 2 H2O + Orthophosphate (R04457, EC 2.5.1.78). Catalysed by 6,7-dimethyl-8-ribityllumazine synthase: ribH (BMA2146).
7. 6,7-Dimethyl-8-(D-ribityl)lumazine => Riboflavin. 2 6,7-Dimethyl-8-(D-ribityl)lumazine <=> Riboflavin + 5-Amino-6-(1-D-ribitylamino)uracil (R00066, EC 2.5.1.9). Catalysed by riboflavin synthase: ribE (BMA2144).
8. Riboflavin => FMN. ATP + Riboflavin <=> ADP + FMN (R00549, EC 2.7.1.26). Catalysed by riboflavin kinase / FMN adenylyltransferase: ribF (BMA2241).
9. FMN => FAD. ATP + FMN <=> Diphosphate + FAD (R00161, EC 2.7.7.2). Catalysed by riboflavin kinase / FMN adenylyltransferase: ribF.

## Further reactions
* Reduced FMN => Dimethylbenzimidazole. Reduced FMN + Oxygen <=> Dimethylbenzimidazole + D-Erythrose 4-phosphate + H2O (R09083, EC 1.13.11.79). Catalysed by 5,6-dimethylbenzimidazole synthase: BMA2051.
* Dimethylallyl phosphate + Reduced FMN => Prenylated FMNH2. Dimethylallyl phosphate + Reduced FMN <=> Prenylated FMNH2 + Orthophosphate (R11225, EC 2.5.1.129). Catalysed by flavin prenyltransferase: ubiX (BMAA0501).
* FMN => Reduced FMN. Reduced FMN + NADP+ <=> FMN + NADPH + H+ (R05706, EC 1.5.1.38). Catalysed by FMN reductase: BMAA0563.
* Dimethylallyl diphosphate => Dimethylallyl phosphate. Dimethylallyl diphosphate + H2O <=> Dimethylallyl phosphate + Orthophosphate (R12896, EC 3.6.1.-). Catalysed by ADP-ribose diphosphatase: BMA1814.

Name of this pathway: Riboflavin metabolism - Burkholderia mallei ATCC 23344
KEGG pathway bma00740
Class: Metabolism > Metabolism of cofactors and vitamins
